ecModel_batch (SysBioChalmers/workshops): Glycerolipid metabolism (part 4 of 7)
Organism: Saccharomyces cerevisiae S288C
731 reactions and 29 genes.

reaction | equation | compartment | EC | gene rule | PMID
PC (1-18:1, 2-16:1) diacylglycerol (1-16:1, 2-18:1) acyltransferase, ER membrane (reversible) (No1) | triglyceride (1-16:1, 2-18:1, 3-16:1) [endoplasmic reticulum membrane] + 1-acylglycerophosphocholine (18:1) [endoplasmic reticulum membrane] + 0.080221 prot_P40345 [cytoplasm] -> diglyceride (1-16:1, 2-18:1) [endoplasmic reticulum membrane] + phosphatidylcholine (1-18:1, 2-16:1) [endoplasmic reticulum membrane] | several | - | LRO1 | -
PC (1-18:0, 2-16:1) diacylglycerol (1-16:1, 2-18:1) acyltransferase, ER membrane (No1) | diglyceride (1-16:1, 2-18:1) [endoplasmic reticulum membrane] + phosphatidylcholine (1-18:0, 2-16:1) [endoplasmic reticulum membrane] + 0.080221 prot_P40345 [cytoplasm] -> triglyceride (1-16:1, 2-18:1, 3-16:1) [endoplasmic reticulum membrane] + 1-acylglycerophosphocholine (18:0) [endoplasmic reticulum membrane] | several | - | LRO1 | -
PC (1-18:0, 2-18:1) diacylglycerol (1-16:1, 2-18:1) acyltransferase, ER membrane (reversible) (No1) | triglyceride (1-16:1, 2-18:1, 3-18:1) [endoplasmic reticulum membrane] + 1-acylglycerophosphocholine (18:0) [endoplasmic reticulum membrane] + 0.080221 prot_P40345 [cytoplasm] -> diglyceride (1-16:1, 2-18:1) [endoplasmic reticulum membrane] + phosphatidylcholine (1-18:0, 2-18:1) [endoplasmic reticulum membrane] | several | - | LRO1 | -
PC (1-18:1, 2-16:1) diacylglycerol (1-16:1, 2-18:1) acyltransferase, ER membrane (No1) | diglyceride (1-16:1, 2-18:1) [endoplasmic reticulum membrane] + phosphatidylcholine (1-18:1, 2-16:1) [endoplasmic reticulum membrane] + 0.080221 prot_P40345 [cytoplasm] -> triglyceride (1-16:1, 2-18:1, 3-16:1) [endoplasmic reticulum membrane] + 1-acylglycerophosphocholine (18:1) [endoplasmic reticulum membrane] | several | - | LRO1 | -
PC (1-18:1, 2-18:1) diacylglycerol (1-16:1, 2-18:1) acyltransferase, ER membrane (reversible) (No1) | triglyceride (1-16:1, 2-18:1, 3-18:1) [endoplasmic reticulum membrane] + 1-acylglycerophosphocholine (18:1) [endoplasmic reticulum membrane] + 0.080221 prot_P40345 [cytoplasm] -> diglyceride (1-16:1, 2-18:1) [endoplasmic reticulum membrane] + phosphatidylcholine (1-18:1, 2-18:1) [endoplasmic reticulum membrane] | several | - | LRO1 | -
PC (1-16:0, 2-18:1) diacylglycerol (1-16:1, 2-18:1) acyltransferase, ER membrane (No1) | diglyceride (1-16:1, 2-18:1) [endoplasmic reticulum membrane] + phosphatidylcholine (1-16:0, 2-18:1) [endoplasmic reticulum membrane] + 0.080221 prot_P40345 [cytoplasm] -> triglyceride (1-16:1, 2-18:1, 3-18:1) [endoplasmic reticulum membrane] + 1-acylglycerophosphocholine (16:0) [endoplasmic reticulum membrane] | several | - | LRO1 | -
PC (1-16:1, 2-18:1) diacylglycerol (1-16:1, 2-18:1) acyltransferase, ER membrane (reversible) (No1) | triglyceride (1-16:1, 2-18:1, 3-18:1) [endoplasmic reticulum membrane] + 1-acylglycerophosphocholine (16:1) [endoplasmic reticulum membrane] + 0.080221 prot_P40345 [cytoplasm] -> diglyceride (1-16:1, 2-18:1) [endoplasmic reticulum membrane] + phosphatidylcholine (1-16:1, 2-18:1) [endoplasmic reticulum membrane] | several | - | LRO1 | -
PC (1-16:1, 2-18:1) diacylglycerol (1-16:1, 2-18:1) acyltransferase, ER membrane (No1) | diglyceride (1-16:1, 2-18:1) [endoplasmic reticulum membrane] + phosphatidylcholine (1-16:1, 2-18:1) [endoplasmic reticulum membrane] + 0.080221 prot_P40345 [cytoplasm] -> triglyceride (1-16:1, 2-18:1, 3-18:1) [endoplasmic reticulum membrane] + 1-acylglycerophosphocholine (16:1) [endoplasmic reticulum membrane] | several | - | LRO1 | -
PC (1-16:1, 2-16:1) diacylglycerol (1-18:0, 2-18:1) acyltransferase, ER membrane (reversible) (No1) | triglyceride (1-18:0, 2-18:1, 3-16:1) [endoplasmic reticulum membrane] + 1-acylglycerophosphocholine (16:1) [endoplasmic reticulum membrane] + 0.080221 prot_P40345 [cytoplasm] -> diglyceride (1-18:0, 2-18:1) [endoplasmic reticulum membrane] + phosphatidylcholine (1-16:1, 2-16:1) [endoplasmic reticulum membrane] | several | - | LRO1 | -
diacylglycerol acyltransferase (1-18:0, 2-18:1, 3-16:0), ER membrane (arm) | palmitoyl-CoA + diglyceride (1-18:0, 2-18:1) -> pmet_r_2373 | endoplasmic reticulum membrane | - | ARE1 or ARE2 or DGA1 | -
diacylglycerol acyltransferase (1-18:0, 2-18:1, 3-16:0), ER membrane (No1) | 2.69e-08 prot_P25628 [cytoplasm] + pmet_r_2373 [endoplasmic reticulum membrane] -> CoA [endoplasmic reticulum membrane] + triglyceride (1-18:0, 2-18:1, 3-16:0) [endoplasmic reticulum membrane] | several | - | ARE1 | -
diacylglycerol acyltransferase (1-18:0, 2-18:1, 3-16:0), ER membrane (No2) | 2.69e-08 prot_P53629 [cytoplasm] + pmet_r_2373 [endoplasmic reticulum membrane] -> CoA [endoplasmic reticulum membrane] + triglyceride (1-18:0, 2-18:1, 3-16:0) [endoplasmic reticulum membrane] | several | - | ARE2 | -
diacylglycerol acyltransferase (1-18:0, 2-18:1, 3-16:0), ER membrane (No3) | 0.00030193 prot_Q08650 [cytoplasm] + pmet_r_2373 [endoplasmic reticulum membrane] -> CoA [endoplasmic reticulum membrane] + triglyceride (1-18:0, 2-18:1, 3-16:0) [endoplasmic reticulum membrane] | several | - | DGA1 | -
diacylglycerol acyltransferase (1-18:0, 2-18:1, 3-16:1), ER membrane (arm) | palmitoleoyl-CoA(4-) + diglyceride (1-18:0, 2-18:1) -> pmet_r_2381 | endoplasmic reticulum membrane | - | ARE1 or ARE2 or DGA1 | -
diacylglycerol acyltransferase (1-18:0, 2-18:1, 3-16:1), ER membrane (No1) | 2.69e-08 prot_P25628 [cytoplasm] + pmet_r_2381 [endoplasmic reticulum membrane] -> CoA [endoplasmic reticulum membrane] + triglyceride (1-18:0, 2-18:1, 3-16:1) [endoplasmic reticulum membrane] | several | - | ARE1 | -
PE (1-16:0, 2-16:1) diacylglycerol (1-18:0, 2-18:1) acyltransferase, ER membrane (reversible) (No1) | triglyceride (1-18:0, 2-18:1, 3-16:1) [endoplasmic reticulum membrane] + 1-acylglycerophosphoethanolamine (16:0) [endoplasmic reticulum membrane] + 0.080221 prot_P40345 [cytoplasm] -> diglyceride (1-18:0, 2-18:1) [endoplasmic reticulum membrane] + phosphatidylethanolamine (1-16:0, 2-16:1) [endoplasmic reticulum membrane] | several | - | LRO1 | -
diacylglycerol acyltransferase (1-18:0, 2-18:1, 3-18:0), ER membrane (arm) | stearoyl-CoA + diglyceride (1-18:0, 2-18:1) -> pmet_r_2389 | endoplasmic reticulum membrane | - | ARE1 or ARE2 or DGA1 | -
diacylglycerol acyltransferase (1-18:0, 2-18:1, 3-18:0), ER membrane (No1) | 2.69e-08 prot_P25628 [cytoplasm] + pmet_r_2389 [endoplasmic reticulum membrane] -> CoA [endoplasmic reticulum membrane] + triglyceride (1-18:0, 2-18:1, 3-18:0) [endoplasmic reticulum membrane] | several | - | ARE1 | -
diacylglycerol acyltransferase (1-18:0, 2-18:1, 3-18:0), ER membrane (No2) | 2.69e-08 prot_P53629 [cytoplasm] + pmet_r_2389 [endoplasmic reticulum membrane] -> CoA [endoplasmic reticulum membrane] + triglyceride (1-18:0, 2-18:1, 3-18:0) [endoplasmic reticulum membrane] | several | - | ARE2 | -
diacylglycerol acyltransferase (1-18:0, 2-18:1, 3-18:0), ER membrane (No3) | 0.00030193 prot_Q08650 [cytoplasm] + pmet_r_2389 [endoplasmic reticulum membrane] -> CoA [endoplasmic reticulum membrane] + triglyceride (1-18:0, 2-18:1, 3-18:0) [endoplasmic reticulum membrane] | several | - | DGA1 | -
diacylglycerol acyltransferase (1-18:0, 2-18:1, 3-18:1), ER membrane (arm) | oleoyl-CoA + diglyceride (1-18:0, 2-18:1) -> pmet_r_2397 | endoplasmic reticulum membrane | - | ARE1 or ARE2 or DGA1 | -
diacylglycerol acyltransferase (1-18:0, 2-18:1, 3-18:1), ER membrane (No1) | 2.69e-08 prot_P25628 [cytoplasm] + pmet_r_2397 [endoplasmic reticulum membrane] -> CoA [endoplasmic reticulum membrane] + triglyceride (1-18:0, 2-18:1, 3-18:1) [endoplasmic reticulum membrane] | several | - | ARE1 | -
PE (1-16:0, 2-18:1) diacylglycerol (1-18:0, 2-18:1) acyltransferase, ER membrane (reversible) (No1) | triglyceride (1-18:0, 2-18:1, 3-18:1) [endoplasmic reticulum membrane] + 1-acylglycerophosphoethanolamine (16:0) [endoplasmic reticulum membrane] + 0.080221 prot_P40345 [cytoplasm] -> diglyceride (1-18:0, 2-18:1) [endoplasmic reticulum membrane] + phosphatidylethanolamine (1-16:0, 2-18:1) [endoplasmic reticulum membrane] | several | - | LRO1 | -
PE (1-16:0, 2-16:1) diacylglycerol (1-18:0, 2-18:1) acyltransferase, ER membrane (No1) | diglyceride (1-18:0, 2-18:1) [endoplasmic reticulum membrane] + phosphatidylethanolamine (1-16:0, 2-16:1) [endoplasmic reticulum membrane] + 0.080221 prot_P40345 [cytoplasm] -> triglyceride (1-18:0, 2-18:1, 3-16:1) [endoplasmic reticulum membrane] + 1-acylglycerophosphoethanolamine (16:0) [endoplasmic reticulum membrane] | several | - | LRO1 | -
PE (1-16:1, 2-16:1) diacylglycerol (1-18:0, 2-18:1) acyltransferase, ER membrane (reversible) (No1) | triglyceride (1-18:0, 2-18:1, 3-16:1) [endoplasmic reticulum membrane] + 1-acylglycerophosphoethanolamine (16:1) [endoplasmic reticulum membrane] + 0.080221 prot_P40345 [cytoplasm] -> diglyceride (1-18:0, 2-18:1) [endoplasmic reticulum membrane] + phosphatidylethanolamine (1-16:1, 2-16:1) [endoplasmic reticulum membrane] | several | - | LRO1 | -
PE (1-16:1, 2-16:1) diacylglycerol (1-18:0, 2-18:1) acyltransferase, ER membrane (No1) | diglyceride (1-18:0, 2-18:1) [endoplasmic reticulum membrane] + phosphatidylethanolamine (1-16:1, 2-16:1) [endoplasmic reticulum membrane] + 0.080221 prot_P40345 [cytoplasm] -> triglyceride (1-18:0, 2-18:1, 3-16:1) [endoplasmic reticulum membrane] + 1-acylglycerophosphoethanolamine (16:1) [endoplasmic reticulum membrane] | several | - | LRO1 | -
PE (1-18:0, 2-16:1) diacylglycerol (1-18:0, 2-18:1) acyltransferase, ER membrane (reversible) (No1) | triglyceride (1-18:0, 2-18:1, 3-16:1) [endoplasmic reticulum membrane] + 1-acylglycerophosphoethanolamine (18:0) [endoplasmic reticulum membrane] + 0.080221 prot_P40345 [cytoplasm] -> diglyceride (1-18:0, 2-18:1) [endoplasmic reticulum membrane] + phosphatidylethanolamine (1-18:0, 2-16:1) [endoplasmic reticulum membrane] | several | - | LRO1 | -
PE (1-18:0, 2-16:1) diacylglycerol (1-18:0, 2-18:1) acyltransferase, ER membrane (No1) | diglyceride (1-18:0, 2-18:1) [endoplasmic reticulum membrane] + phosphatidylethanolamine (1-18:0, 2-16:1) [endoplasmic reticulum membrane] + 0.080221 prot_P40345 [cytoplasm] -> triglyceride (1-18:0, 2-18:1, 3-16:1) [endoplasmic reticulum membrane] + 1-acylglycerophosphoethanolamine (18:0) [endoplasmic reticulum membrane] | several | - | LRO1 | -
PE (1-18:1, 2-16:1) diacylglycerol (1-18:0, 2-18:1) acyltransferase, ER membrane (reversible) (No1) | triglyceride (1-18:0, 2-18:1, 3-16:1) [endoplasmic reticulum membrane] + 1-acylglycerophosphoethanolamine (18:1) [endoplasmic reticulum membrane] + 0.080221 prot_P40345 [cytoplasm] -> diglyceride (1-18:0, 2-18:1) [endoplasmic reticulum membrane] + phosphatidylethanolamine (1-18:1, 2-16:1) [endoplasmic reticulum membrane] | several | - | LRO1 | -
PE (1-18:1, 2-16:1) diacylglycerol (1-18:0, 2-18:1) acyltransferase, ER membrane (No1) | diglyceride (1-18:0, 2-18:1) [endoplasmic reticulum membrane] + phosphatidylethanolamine (1-18:1, 2-16:1) [endoplasmic reticulum membrane] + 0.080221 prot_P40345 [cytoplasm] -> triglyceride (1-18:0, 2-18:1, 3-16:1) [endoplasmic reticulum membrane] + 1-acylglycerophosphoethanolamine (18:1) [endoplasmic reticulum membrane] | several | - | LRO1 | -
PC (1-16:0, 2-16:1) diacylglycerol (1-18:0, 2-18:1) acyltransferase, ER membrane (reversible) (No1) | triglyceride (1-18:0, 2-18:1, 3-16:1) [endoplasmic reticulum membrane] + 1-acylglycerophosphocholine (16:0) [endoplasmic reticulum membrane] + 0.080221 prot_P40345 [cytoplasm] -> diglyceride (1-18:0, 2-18:1) [endoplasmic reticulum membrane] + phosphatidylcholine (1-16:0, 2-16:1) [endoplasmic reticulum membrane] | several | - | LRO1 | -
PE (1-16:0, 2-18:1) diacylglycerol (1-18:0, 2-18:1) acyltransferase, ER membrane (No1) | diglyceride (1-18:0, 2-18:1) [endoplasmic reticulum membrane] + phosphatidylethanolamine (1-16:0, 2-18:1) [endoplasmic reticulum membrane] + 0.080221 prot_P40345 [cytoplasm] -> triglyceride (1-18:0, 2-18:1, 3-18:1) [endoplasmic reticulum membrane] + 1-acylglycerophosphoethanolamine (16:0) [endoplasmic reticulum membrane] | several | - | LRO1 | -
PE (1-16:1, 2-18:1) diacylglycerol (1-18:0, 2-18:1) acyltransferase, ER membrane (reversible) (No1) | triglyceride (1-18:0, 2-18:1, 3-18:1) [endoplasmic reticulum membrane] + 1-acylglycerophosphoethanolamine (16:1) [endoplasmic reticulum membrane] + 0.080221 prot_P40345 [cytoplasm] -> diglyceride (1-18:0, 2-18:1) [endoplasmic reticulum membrane] + phosphatidylethanolamine (1-16:1, 2-18:1) [endoplasmic reticulum membrane] | several | - | LRO1 | -
PE (1-16:1, 2-18:1) diacylglycerol (1-18:0, 2-18:1) acyltransferase, ER membrane (No1) | diglyceride (1-18:0, 2-18:1) [endoplasmic reticulum membrane] + phosphatidylethanolamine (1-16:1, 2-18:1) [endoplasmic reticulum membrane] + 0.080221 prot_P40345 [cytoplasm] -> triglyceride (1-18:0, 2-18:1, 3-18:1) [endoplasmic reticulum membrane] + 1-acylglycerophosphoethanolamine (16:1) [endoplasmic reticulum membrane] | several | - | LRO1 | -
PE (1-18:0, 2-18:1) diacylglycerol (1-18:0, 2-18:1) acyltransferase, ER membrane (reversible) (No1) | triglyceride (1-18:0, 2-18:1, 3-18:1) [endoplasmic reticulum membrane] + 1-acylglycerophosphoethanolamine (18:0) [endoplasmic reticulum membrane] + 0.080221 prot_P40345 [cytoplasm] -> diglyceride (1-18:0, 2-18:1) [endoplasmic reticulum membrane] + phosphatidylethanolamine (1-18:0, 2-18:1) [endoplasmic reticulum membrane] | several | - | LRO1 | -
PE (1-18:0, 2-18:1) diacylglycerol (1-18:0, 2-18:1) acyltransferase, ER membrane (No1) | diglyceride (1-18:0, 2-18:1) [endoplasmic reticulum membrane] + phosphatidylethanolamine (1-18:0, 2-18:1) [endoplasmic reticulum membrane] + 0.080221 prot_P40345 [cytoplasm] -> triglyceride (1-18:0, 2-18:1, 3-18:1) [endoplasmic reticulum membrane] + 1-acylglycerophosphoethanolamine (18:0) [endoplasmic reticulum membrane] | several | - | LRO1 | -
PE (1-18:1, 2-18:1) diacylglycerol (1-18:0, 2-18:1) acyltransferase, ER membrane (reversible) (No1) | triglyceride (1-18:0, 2-18:1, 3-18:1) [endoplasmic reticulum membrane] + 1-acylglycerophosphoethanolamine (18:1) [endoplasmic reticulum membrane] + 0.080221 prot_P40345 [cytoplasm] -> diglyceride (1-18:0, 2-18:1) [endoplasmic reticulum membrane] + phosphatidylethanolamine (1-18:1, 2-18:1) [endoplasmic reticulum membrane] | several | - | LRO1 | -
PE (1-18:1, 2-18:1) diacylglycerol (1-18:0, 2-18:1) acyltransferase, ER membrane (No1) | diglyceride (1-18:0, 2-18:1) [endoplasmic reticulum membrane] + phosphatidylethanolamine (1-18:1, 2-18:1) [endoplasmic reticulum membrane] + 0.080221 prot_P40345 [cytoplasm] -> triglyceride (1-18:0, 2-18:1, 3-18:1) [endoplasmic reticulum membrane] + 1-acylglycerophosphoethanolamine (18:1) [endoplasmic reticulum membrane] | several | - | LRO1 | -
PC (1-16:0, 2-18:1) diacylglycerol (1-18:0, 2-18:1) acyltransferase, ER membrane (reversible) (No1) | triglyceride (1-18:0, 2-18:1, 3-18:1) [endoplasmic reticulum membrane] + 1-acylglycerophosphocholine (16:0) [endoplasmic reticulum membrane] + 0.080221 prot_P40345 [cytoplasm] -> diglyceride (1-18:0, 2-18:1) [endoplasmic reticulum membrane] + phosphatidylcholine (1-16:0, 2-18:1) [endoplasmic reticulum membrane] | several | - | LRO1 | -
PC (1-16:0, 2-16:1) diacylglycerol (1-18:0, 2-18:1) acyltransferase, ER membrane (No1) | diglyceride (1-18:0, 2-18:1) [endoplasmic reticulum membrane] + phosphatidylcholine (1-16:0, 2-16:1) [endoplasmic reticulum membrane] + 0.080221 prot_P40345 [cytoplasm] -> triglyceride (1-18:0, 2-18:1, 3-16:1) [endoplasmic reticulum membrane] + 1-acylglycerophosphocholine (16:0) [endoplasmic reticulum membrane] | several | - | LRO1 | -
PC (1-18:0, 2-16:1) diacylglycerol (1-18:0, 2-18:1) acyltransferase, ER membrane (reversible) (No1) | triglyceride (1-18:0, 2-18:1, 3-16:1) [endoplasmic reticulum membrane] + 1-acylglycerophosphocholine (18:0) [endoplasmic reticulum membrane] + 0.080221 prot_P40345 [cytoplasm] -> diglyceride (1-18:0, 2-18:1) [endoplasmic reticulum membrane] + phosphatidylcholine (1-18:0, 2-16:1) [endoplasmic reticulum membrane] | several | - | LRO1 | -
PC (1-16:1, 2-16:1) diacylglycerol (1-18:0, 2-18:1) acyltransferase, ER membrane (No1) | diglyceride (1-18:0, 2-18:1) [endoplasmic reticulum membrane] + phosphatidylcholine (1-16:1, 2-16:1) [endoplasmic reticulum membrane] + 0.080221 prot_P40345 [cytoplasm] -> triglyceride (1-18:0, 2-18:1, 3-16:1) [endoplasmic reticulum membrane] + 1-acylglycerophosphocholine (16:1) [endoplasmic reticulum membrane] | several | - | LRO1 | -
PC (1-18:1, 2-16:1) diacylglycerol (1-18:0, 2-18:1) acyltransferase, ER membrane (reversible) (No1) | triglyceride (1-18:0, 2-18:1, 3-16:1) [endoplasmic reticulum membrane] + 1-acylglycerophosphocholine (18:1) [endoplasmic reticulum membrane] + 0.080221 prot_P40345 [cytoplasm] -> diglyceride (1-18:0, 2-18:1) [endoplasmic reticulum membrane] + phosphatidylcholine (1-18:1, 2-16:1) [endoplasmic reticulum membrane] | several | - | LRO1 | -
PC (1-18:0, 2-16:1) diacylglycerol (1-18:0, 2-18:1) acyltransferase, ER membrane (No1) | diglyceride (1-18:0, 2-18:1) [endoplasmic reticulum membrane] + phosphatidylcholine (1-18:0, 2-16:1) [endoplasmic reticulum membrane] + 0.080221 prot_P40345 [cytoplasm] -> triglyceride (1-18:0, 2-18:1, 3-16:1) [endoplasmic reticulum membrane] + 1-acylglycerophosphocholine (18:0) [endoplasmic reticulum membrane] | several | - | LRO1 | -
PC (1-18:0, 2-18:1) diacylglycerol (1-18:0, 2-18:1) acyltransferase, ER membrane (reversible) (No1) | triglyceride (1-18:0, 2-18:1, 3-18:1) [endoplasmic reticulum membrane] + 1-acylglycerophosphocholine (18:0) [endoplasmic reticulum membrane] + 0.080221 prot_P40345 [cytoplasm] -> diglyceride (1-18:0, 2-18:1) [endoplasmic reticulum membrane] + phosphatidylcholine (1-18:0, 2-18:1) [endoplasmic reticulum membrane] | several | - | LRO1 | -
PC (1-18:1, 2-16:1) diacylglycerol (1-18:0, 2-18:1) acyltransferase, ER membrane (No1) | diglyceride (1-18:0, 2-18:1) [endoplasmic reticulum membrane] + phosphatidylcholine (1-18:1, 2-16:1) [endoplasmic reticulum membrane] + 0.080221 prot_P40345 [cytoplasm] -> triglyceride (1-18:0, 2-18:1, 3-16:1) [endoplasmic reticulum membrane] + 1-acylglycerophosphocholine (18:1) [endoplasmic reticulum membrane] | several | - | LRO1 | -
PC (1-18:1, 2-18:1) diacylglycerol (1-18:0, 2-18:1) acyltransferase, ER membrane (reversible) (No1) | triglyceride (1-18:0, 2-18:1, 3-18:1) [endoplasmic reticulum membrane] + 1-acylglycerophosphocholine (18:1) [endoplasmic reticulum membrane] + 0.080221 prot_P40345 [cytoplasm] -> diglyceride (1-18:0, 2-18:1) [endoplasmic reticulum membrane] + phosphatidylcholine (1-18:1, 2-18:1) [endoplasmic reticulum membrane] | several | - | LRO1 | -
PC (1-16:0, 2-18:1) diacylglycerol (1-18:0, 2-18:1) acyltransferase, ER membrane (No1) | diglyceride (1-18:0, 2-18:1) [endoplasmic reticulum membrane] + phosphatidylcholine (1-16:0, 2-18:1) [endoplasmic reticulum membrane] + 0.080221 prot_P40345 [cytoplasm] -> triglyceride (1-18:0, 2-18:1, 3-18:1) [endoplasmic reticulum membrane] + 1-acylglycerophosphocholine (16:0) [endoplasmic reticulum membrane] | several | - | LRO1 | -
PC (1-16:1, 2-18:1) diacylglycerol (1-18:0, 2-18:1) acyltransferase, ER membrane (reversible) (No1) | triglyceride (1-18:0, 2-18:1, 3-18:1) [endoplasmic reticulum membrane] + 1-acylglycerophosphocholine (16:1) [endoplasmic reticulum membrane] + 0.080221 prot_P40345 [cytoplasm] -> diglyceride (1-18:0, 2-18:1) [endoplasmic reticulum membrane] + phosphatidylcholine (1-16:1, 2-18:1) [endoplasmic reticulum membrane] | several | - | LRO1 | -
PC (1-16:1, 2-18:1) diacylglycerol (1-18:0, 2-18:1) acyltransferase, ER membrane (No1) | diglyceride (1-18:0, 2-18:1) [endoplasmic reticulum membrane] + phosphatidylcholine (1-16:1, 2-18:1) [endoplasmic reticulum membrane] + 0.080221 prot_P40345 [cytoplasm] -> triglyceride (1-18:0, 2-18:1, 3-18:1) [endoplasmic reticulum membrane] + 1-acylglycerophosphocholine (16:1) [endoplasmic reticulum membrane] | several | - | LRO1 | -
PC (1-16:1, 2-16:1) diacylglycerol (1-18:1, 2-18:1) acyltransferase, ER membrane (reversible) (No1) | triglyceride (1-18:1, 2-18:1, 3-16:1) [endoplasmic reticulum membrane] + 1-acylglycerophosphocholine (16:1) [endoplasmic reticulum membrane] + 0.080221 prot_P40345 [cytoplasm] -> diglyceride (1-18:1, 2-18:1) [endoplasmic reticulum membrane] + phosphatidylcholine (1-16:1, 2-16:1) [endoplasmic reticulum membrane] | several | - | LRO1 | -
diacylglycerol acyltransferase (1-18:1, 2-18:1, 3-16:0), ER membrane (arm) | palmitoyl-CoA + diglyceride (1-18:1, 2-18:1) -> pmet_r_2375 | endoplasmic reticulum membrane | - | ARE1 or ARE2 or DGA1 | -
diacylglycerol acyltransferase (1-18:1, 2-18:1, 3-16:0), ER membrane (No1) | 2.69e-08 prot_P25628 [cytoplasm] + pmet_r_2375 [endoplasmic reticulum membrane] -> CoA [endoplasmic reticulum membrane] + triglyceride (1-18:1, 2-18:1, 3-16:0) [endoplasmic reticulum membrane] | several | - | ARE1 | -
diacylglycerol acyltransferase (1-18:1, 2-18:1, 3-16:0), ER membrane (No2) | 2.69e-08 prot_P53629 [cytoplasm] + pmet_r_2375 [endoplasmic reticulum membrane] -> CoA [endoplasmic reticulum membrane] + triglyceride (1-18:1, 2-18:1, 3-16:0) [endoplasmic reticulum membrane] | several | - | ARE2 | -
diacylglycerol acyltransferase (1-18:1, 2-18:1, 3-16:0), ER membrane (No3) | 0.00030193 prot_Q08650 [cytoplasm] + pmet_r_2375 [endoplasmic reticulum membrane] -> CoA [endoplasmic reticulum membrane] + triglyceride (1-18:1, 2-18:1, 3-16:0) [endoplasmic reticulum membrane] | several | - | DGA1 | -
diacylglycerol acyltransferase (1-18:1, 2-18:1, 3-16:1), ER membrane (arm) | palmitoleoyl-CoA(4-) + diglyceride (1-18:1, 2-18:1) -> pmet_r_2383 | endoplasmic reticulum membrane | - | ARE1 or ARE2 or DGA1 | -
diacylglycerol acyltransferase (1-18:1, 2-18:1, 3-16:1), ER membrane (No1) | 2.69e-08 prot_P25628 [cytoplasm] + pmet_r_2383 [endoplasmic reticulum membrane] -> CoA [endoplasmic reticulum membrane] + triglyceride (1-18:1, 2-18:1, 3-16:1) [endoplasmic reticulum membrane] | several | - | ARE1 | -
PE (1-16:0, 2-16:1) diacylglycerol (1-18:1, 2-18:1) acyltransferase, ER membrane (reversible) (No1) | triglyceride (1-18:1, 2-18:1, 3-16:1) [endoplasmic reticulum membrane] + 1-acylglycerophosphoethanolamine (16:0) [endoplasmic reticulum membrane] + 0.080221 prot_P40345 [cytoplasm] -> diglyceride (1-18:1, 2-18:1) [endoplasmic reticulum membrane] + phosphatidylethanolamine (1-16:0, 2-16:1) [endoplasmic reticulum membrane] | several | - | LRO1 | -
diacylglycerol acyltransferase (1-18:1, 2-18:1, 3-18:0), ER membrane (arm) | stearoyl-CoA + diglyceride (1-18:1, 2-18:1) -> pmet_r_2391 | endoplasmic reticulum membrane | - | ARE1 or ARE2 or DGA1 | -
diacylglycerol acyltransferase (1-18:1, 2-18:1, 3-18:0), ER membrane (No1) | 2.69e-08 prot_P25628 [cytoplasm] + pmet_r_2391 [endoplasmic reticulum membrane] -> CoA [endoplasmic reticulum membrane] + triglyceride (1-18:1, 2-18:1, 3-18:0) [endoplasmic reticulum membrane] | several | - | ARE1 | -
diacylglycerol acyltransferase (1-18:1, 2-18:1, 3-18:0), ER membrane (No2) | 2.69e-08 prot_P53629 [cytoplasm] + pmet_r_2391 [endoplasmic reticulum membrane] -> CoA [endoplasmic reticulum membrane] + triglyceride (1-18:1, 2-18:1, 3-18:0) [endoplasmic reticulum membrane] | several | - | ARE2 | -
diacylglycerol acyltransferase (1-18:1, 2-18:1, 3-18:0), ER membrane (No3) | 0.00030193 prot_Q08650 [cytoplasm] + pmet_r_2391 [endoplasmic reticulum membrane] -> CoA [endoplasmic reticulum membrane] + triglyceride (1-18:1, 2-18:1, 3-18:0) [endoplasmic reticulum membrane] | several | - | DGA1 | -
diacylglycerol acyltransferase (1-18:1, 2-18:1, 3-18:1), ER membrane (arm) | oleoyl-CoA + diglyceride (1-18:1, 2-18:1) -> pmet_r_2399 | endoplasmic reticulum membrane | - | ARE1 or ARE2 or DGA1 | -
diacylglycerol acyltransferase (1-18:1, 2-18:1, 3-18:1), ER membrane (No1) | 2.69e-08 prot_P25628 [cytoplasm] + pmet_r_2399 [endoplasmic reticulum membrane] -> CoA [endoplasmic reticulum membrane] + triglyceride (1-18:1, 2-18:1, 3-18:1) [endoplasmic reticulum membrane] | several | - | ARE1 | -
PE (1-16:0, 2-18:1) diacylglycerol (1-18:1, 2-18:1) acyltransferase, ER membrane (reversible) (No1) | triglyceride (1-18:1, 2-18:1, 3-18:1) [endoplasmic reticulum membrane] + 1-acylglycerophosphoethanolamine (16:0) [endoplasmic reticulum membrane] + 0.080221 prot_P40345 [cytoplasm] -> diglyceride (1-18:1, 2-18:1) [endoplasmic reticulum membrane] + phosphatidylethanolamine (1-16:0, 2-18:1) [endoplasmic reticulum membrane] | several | - | LRO1 | -
PE (1-16:0, 2-16:1) diacylglycerol (1-18:1, 2-18:1) acyltransferase, ER membrane (No1) | diglyceride (1-18:1, 2-18:1) [endoplasmic reticulum membrane] + phosphatidylethanolamine (1-16:0, 2-16:1) [endoplasmic reticulum membrane] + 0.080221 prot_P40345 [cytoplasm] -> triglyceride (1-18:1, 2-18:1, 3-16:1) [endoplasmic reticulum membrane] + 1-acylglycerophosphoethanolamine (16:0) [endoplasmic reticulum membrane] | several | - | LRO1 | -
PE (1-16:1, 2-16:1) diacylglycerol (1-18:1, 2-18:1) acyltransferase, ER membrane (reversible) (No1) | triglyceride (1-18:1, 2-18:1, 3-16:1) [endoplasmic reticulum membrane] + 1-acylglycerophosphoethanolamine (16:1) [endoplasmic reticulum membrane] + 0.080221 prot_P40345 [cytoplasm] -> diglyceride (1-18:1, 2-18:1) [endoplasmic reticulum membrane] + phosphatidylethanolamine (1-16:1, 2-16:1) [endoplasmic reticulum membrane] | several | - | LRO1 | -
PE (1-16:1, 2-16:1) diacylglycerol (1-18:1, 2-18:1) acyltransferase, ER membrane (No1) | diglyceride (1-18:1, 2-18:1) [endoplasmic reticulum membrane] + phosphatidylethanolamine (1-16:1, 2-16:1) [endoplasmic reticulum membrane] + 0.080221 prot_P40345 [cytoplasm] -> triglyceride (1-18:1, 2-18:1, 3-16:1) [endoplasmic reticulum membrane] + 1-acylglycerophosphoethanolamine (16:1) [endoplasmic reticulum membrane] | several | - | LRO1 | -
PE (1-18:0, 2-16:1) diacylglycerol (1-18:1, 2-18:1) acyltransferase, ER membrane (reversible) (No1) | triglyceride (1-18:1, 2-18:1, 3-16:1) [endoplasmic reticulum membrane] + 1-acylglycerophosphoethanolamine (18:0) [endoplasmic reticulum membrane] + 0.080221 prot_P40345 [cytoplasm] -> diglyceride (1-18:1, 2-18:1) [endoplasmic reticulum membrane] + phosphatidylethanolamine (1-18:0, 2-16:1) [endoplasmic reticulum membrane] | several | - | LRO1 | -
PE (1-18:0, 2-16:1) diacylglycerol (1-18:1, 2-18:1) acyltransferase, ER membrane (No1) | diglyceride (1-18:1, 2-18:1) [endoplasmic reticulum membrane] + phosphatidylethanolamine (1-18:0, 2-16:1) [endoplasmic reticulum membrane] + 0.080221 prot_P40345 [cytoplasm] -> triglyceride (1-18:1, 2-18:1, 3-16:1) [endoplasmic reticulum membrane] + 1-acylglycerophosphoethanolamine (18:0) [endoplasmic reticulum membrane] | several | - | LRO1 | -
PE (1-18:1, 2-16:1) diacylglycerol (1-18:1, 2-18:1) acyltransferase, ER membrane (reversible) (No1) | triglyceride (1-18:1, 2-18:1, 3-16:1) [endoplasmic reticulum membrane] + 1-acylglycerophosphoethanolamine (18:1) [endoplasmic reticulum membrane] + 0.080221 prot_P40345 [cytoplasm] -> diglyceride (1-18:1, 2-18:1) [endoplasmic reticulum membrane] + phosphatidylethanolamine (1-18:1, 2-16:1) [endoplasmic reticulum membrane] | several | - | LRO1 | -
PE (1-18:1, 2-16:1) diacylglycerol (1-18:1, 2-18:1) acyltransferase, ER membrane (No1) | diglyceride (1-18:1, 2-18:1) [endoplasmic reticulum membrane] + phosphatidylethanolamine (1-18:1, 2-16:1) [endoplasmic reticulum membrane] + 0.080221 prot_P40345 [cytoplasm] -> triglyceride (1-18:1, 2-18:1, 3-16:1) [endoplasmic reticulum membrane] + 1-acylglycerophosphoethanolamine (18:1) [endoplasmic reticulum membrane] | several | - | LRO1 | -
PC (1-16:0, 2-16:1) diacylglycerol (1-18:1, 2-18:1) acyltransferase, ER membrane (reversible) (No1) | triglyceride (1-18:1, 2-18:1, 3-16:1) [endoplasmic reticulum membrane] + 1-acylglycerophosphocholine (16:0) [endoplasmic reticulum membrane] + 0.080221 prot_P40345 [cytoplasm] -> diglyceride (1-18:1, 2-18:1) [endoplasmic reticulum membrane] + phosphatidylcholine (1-16:0, 2-16:1) [endoplasmic reticulum membrane] | several | - | LRO1 | -
PE (1-16:0, 2-18:1) diacylglycerol (1-18:1, 2-18:1) acyltransferase, ER membrane (No1) | diglyceride (1-18:1, 2-18:1) [endoplasmic reticulum membrane] + phosphatidylethanolamine (1-16:0, 2-18:1) [endoplasmic reticulum membrane] + 0.080221 prot_P40345 [cytoplasm] -> triglyceride (1-18:1, 2-18:1, 3-18:1) [endoplasmic reticulum membrane] + 1-acylglycerophosphoethanolamine (16:0) [endoplasmic reticulum membrane] | several | - | LRO1 | -
PE (1-16:1, 2-18:1) diacylglycerol (1-18:1, 2-18:1) acyltransferase, ER membrane (reversible) (No1) | triglyceride (1-18:1, 2-18:1, 3-18:1) [endoplasmic reticulum membrane] + 1-acylglycerophosphoethanolamine (16:1) [endoplasmic reticulum membrane] + 0.080221 prot_P40345 [cytoplasm] -> diglyceride (1-18:1, 2-18:1) [endoplasmic reticulum membrane] + phosphatidylethanolamine (1-16:1, 2-18:1) [endoplasmic reticulum membrane] | several | - | LRO1 | -
PE (1-16:1, 2-18:1) diacylglycerol (1-18:1, 2-18:1) acyltransferase, ER membrane (No1) | diglyceride (1-18:1, 2-18:1) [endoplasmic reticulum membrane] + phosphatidylethanolamine (1-16:1, 2-18:1) [endoplasmic reticulum membrane] + 0.080221 prot_P40345 [cytoplasm] -> triglyceride (1-18:1, 2-18:1, 3-18:1) [endoplasmic reticulum membrane] + 1-acylglycerophosphoethanolamine (16:1) [endoplasmic reticulum membrane] | several | - | LRO1 | -
PE (1-18:0, 2-18:1) diacylglycerol (1-18:1, 2-18:1) acyltransferase, ER membrane (reversible) (No1) | triglyceride (1-18:1, 2-18:1, 3-18:1) [endoplasmic reticulum membrane] + 1-acylglycerophosphoethanolamine (18:0) [endoplasmic reticulum membrane] + 0.080221 prot_P40345 [cytoplasm] -> diglyceride (1-18:1, 2-18:1) [endoplasmic reticulum membrane] + phosphatidylethanolamine (1-18:0, 2-18:1) [endoplasmic reticulum membrane] | several | - | LRO1 | -
PE (1-18:0, 2-18:1) diacylglycerol (1-18:1, 2-18:1) acyltransferase, ER membrane (No1) | diglyceride (1-18:1, 2-18:1) [endoplasmic reticulum membrane] + phosphatidylethanolamine (1-18:0, 2-18:1) [endoplasmic reticulum membrane] + 0.080221 prot_P40345 [cytoplasm] -> triglyceride (1-18:1, 2-18:1, 3-18:1) [endoplasmic reticulum membrane] + 1-acylglycerophosphoethanolamine (18:0) [endoplasmic reticulum membrane] | several | - | LRO1 | -
PE (1-18:1, 2-18:1) diacylglycerol (1-18:1, 2-18:1) acyltransferase, ER membrane (reversible) (No1) | triglyceride (1-18:1, 2-18:1, 3-18:1) [endoplasmic reticulum membrane] + 1-acylglycerophosphoethanolamine (18:1) [endoplasmic reticulum membrane] + 0.080221 prot_P40345 [cytoplasm] -> diglyceride (1-18:1, 2-18:1) [endoplasmic reticulum membrane] + phosphatidylethanolamine (1-18:1, 2-18:1) [endoplasmic reticulum membrane] | several | - | LRO1 | -
PE (1-18:1, 2-18:1) diacylglycerol (1-18:1, 2-18:1) acyltransferase, ER membrane (No1) | diglyceride (1-18:1, 2-18:1) [endoplasmic reticulum membrane] + phosphatidylethanolamine (1-18:1, 2-18:1) [endoplasmic reticulum membrane] + 0.080221 prot_P40345 [cytoplasm] -> triglyceride (1-18:1, 2-18:1, 3-18:1) [endoplasmic reticulum membrane] + 1-acylglycerophosphoethanolamine (18:1) [endoplasmic reticulum membrane] | several | - | LRO1 | -
PC (1-16:0, 2-18:1) diacylglycerol (1-18:1, 2-18:1) acyltransferase, ER membrane (reversible) (No1) | triglyceride (1-18:1, 2-18:1, 3-18:1) [endoplasmic reticulum membrane] + 1-acylglycerophosphocholine (16:0) [endoplasmic reticulum membrane] + 0.080221 prot_P40345 [cytoplasm] -> diglyceride (1-18:1, 2-18:1) [endoplasmic reticulum membrane] + phosphatidylcholine (1-16:0, 2-18:1) [endoplasmic reticulum membrane] | several | - | LRO1 | -
PC (1-16:0, 2-16:1) diacylglycerol (1-18:1, 2-18:1) acyltransferase, ER membrane (No1) | diglyceride (1-18:1, 2-18:1) [endoplasmic reticulum membrane] + phosphatidylcholine (1-16:0, 2-16:1) [endoplasmic reticulum membrane] + 0.080221 prot_P40345 [cytoplasm] -> triglyceride (1-18:1, 2-18:1, 3-16:1) [endoplasmic reticulum membrane] + 1-acylglycerophosphocholine (16:0) [endoplasmic reticulum membrane] | several | - | LRO1 | -
PC (1-18:0, 2-16:1) diacylglycerol (1-18:1, 2-18:1) acyltransferase, ER membrane (reversible) (No1) | triglyceride (1-18:1, 2-18:1, 3-16:1) [endoplasmic reticulum membrane] + 1-acylglycerophosphocholine (18:0) [endoplasmic reticulum membrane] + 0.080221 prot_P40345 [cytoplasm] -> diglyceride (1-18:1, 2-18:1) [endoplasmic reticulum membrane] + phosphatidylcholine (1-18:0, 2-16:1) [endoplasmic reticulum membrane] | several | - | LRO1 | -
PC (1-16:1, 2-16:1) diacylglycerol (1-18:1, 2-18:1) acyltransferase, ER membrane (No1) | diglyceride (1-18:1, 2-18:1) [endoplasmic reticulum membrane] + phosphatidylcholine (1-16:1, 2-16:1) [endoplasmic reticulum membrane] + 0.080221 prot_P40345 [cytoplasm] -> triglyceride (1-18:1, 2-18:1, 3-16:1) [endoplasmic reticulum membrane] + 1-acylglycerophosphocholine (16:1) [endoplasmic reticulum membrane] | several | - | LRO1 | -
PC (1-18:1, 2-16:1) diacylglycerol (1-18:1, 2-18:1) acyltransferase, ER membrane (reversible) (No1) | triglyceride (1-18:1, 2-18:1, 3-16:1) [endoplasmic reticulum membrane] + 1-acylglycerophosphocholine (18:1) [endoplasmic reticulum membrane] + 0.080221 prot_P40345 [cytoplasm] -> diglyceride (1-18:1, 2-18:1) [endoplasmic reticulum membrane] + phosphatidylcholine (1-18:1, 2-16:1) [endoplasmic reticulum membrane] | several | - | LRO1 | -
PC (1-18:0, 2-16:1) diacylglycerol (1-18:1, 2-18:1) acyltransferase, ER membrane (No1) | diglyceride (1-18:1, 2-18:1) [endoplasmic reticulum membrane] + phosphatidylcholine (1-18:0, 2-16:1) [endoplasmic reticulum membrane] + 0.080221 prot_P40345 [cytoplasm] -> triglyceride (1-18:1, 2-18:1, 3-16:1) [endoplasmic reticulum membrane] + 1-acylglycerophosphocholine (18:0) [endoplasmic reticulum membrane] | several | - | LRO1 | -